Staphylococcus_aureus_subsp._aureus_MSSA476_SEED_model (yw595/SEED): Glycolate, glyoxylate interconversions
Organism: Staphylococcus aureus subsp. aureus MSSA476
5 reactions and 3 genes.

- NAD + Glycerate ⇌ NADH + H+ + Hydroxypyruvate in the cytosol. D-Glycerate:NADP+ 2-oxidoreductase (EC 1.1.1.26), encoded by (peg.794) or (peg.2174).
- NADP + Glycerate ⇌ NADPH + H+ + Hydroxypyruvate in the cytosol. D-Glycerate:NADP+ 2-oxidoreductase (EC 1.1.1.79), encoded by (peg.794) or (peg.2174).
- H2O + 2-Phosphoglycolate → Phosphate + H+ + Glycolate in the cytosol. 2-Phosphoglycolate phosphohydrolase (EC 3.1.3.18), encoded by peg.525.
- NAD + Glycolate ⇌ NADH + Glyoxalate + H+ in the cytosol. Glycolate:NAD+ oxidoreductase (EC 1.1.1.26), encoded by (peg.794) or (peg.2174).
- NADP + Glycolate ⇌ NADPH + Glyoxalate + H+ in the cytosol. Glycolate:NADP+ oxidoreductase (EC 1.1.1.79), encoded by (peg.794) or (peg.2174).